Pathway: Fatty acid metabolism - Oryzomicrobium terrae
KEGG pathway otr01212
Organism: Oryzomicrobium terrae (Prokaryotes > Bacteria > Betaproteobacteria > Oryzomicrobium)
Genes are placed on KEGG's reference pathway by orthology. The organism may not use every step.
Only part of this genome's gene assignments is listed here.
Class: Pathway map

Fatty acid biosynthesis, elongation (module M00083, complete in this genome)
Step 1: Acetyl-[acyl-carrier protein] + Malonyl-[acyl-carrier protein] => Acetoacetyl-[acp]. Acetyl-[acyl-carrier protein] + Malonyl-[acyl-carrier protein] <=> Acetoacetyl-[acp] + CO2 + Acyl-carrier protein (R04355, EC 2.3.1.179, 2.3.1.41). Catalysed by 3-oxoacyl-[acyl-carrier-protein] synthase I: fabB (OTERR_18080), fabB (OTERR_20490); 3-oxoacyl-[acyl-carrier-protein] synthase II: fabF (OTERR_16670).
Step 2: Acetoacetyl-[acp] => (3R)-3-Hydroxybutanoyl-[acyl-carrier protein]. (3R)-3-Hydroxybutanoyl-[acyl-carrier protein] + NADP+ <=> Acetoacetyl-[acp] + NADPH + H+ (R04533, EC 1.1.1.100). Catalysed by 3-oxoacyl-[acyl-carrier protein] reductase: fabG (OTERR_16690), fabG (OTERR_20520).
Step 3: (3R)-3-Hydroxybutanoyl-[acyl-carrier protein] => But-2-enoyl-[acyl-carrier protein]. (3R)-3-Hydroxybutanoyl-[acyl-carrier protein] <=> But-2-enoyl-[acyl-carrier protein] + H2O (R04428, EC 4.2.1.59). Catalysed by 3-hydroxyacyl-[acyl-carrier-protein] dehydratase: fabZ (OTERR_15530), fabZ (OTERR_20420).
Step 4: But-2-enoyl-[acyl-carrier protein] => Butyryl-[acp]. Butyryl-[acp] + NAD+ <=> But-2-enoyl-[acyl-carrier protein] + NADH + H+ (R04429, EC 1.3.1.9). Catalysed by enoyl-[acyl-carrier protein] reductase I: fabI (OTERR_11920), fabI (OTERR_19740). Alternatively: Butyryl-[acp] + NADP+ <=> But-2-enoyl-[acyl-carrier protein] + NADPH + H+ (R04430, EC 1.3.1.10). Catalysed by enoyl-[acyl-carrier protein] reductase I: fabI.
Step 5: Butyryl-[acp] + Malonyl-[acyl-carrier protein] => 3-Oxohexanoyl-[acp]. Butyryl-[acp] + Malonyl-[acyl-carrier protein] <=> 3-Oxohexanoyl-[acp] + CO2 + Acyl-carrier protein (R04952, EC 2.3.1.179, 2.3.1.41). Catalysed by 3-oxoacyl-[acyl-carrier-protein] synthase I: fabB; 3-oxoacyl-[acyl-carrier-protein] synthase II: fabF.
Step 6: 3-Oxohexanoyl-[acp] => (3R)-3-Hydroxyhexanoyl-[acyl-carrier protein]. (3R)-3-Hydroxyhexanoyl-[acyl-carrier protein] + NADP+ <=> 3-Oxohexanoyl-[acp] + NADPH + H+ (R04953, EC 1.1.1.100). Catalysed by 3-oxoacyl-[acyl-carrier protein] reductase: fabG.
Step 7: (3R)-3-Hydroxyhexanoyl-[acyl-carrier protein] => trans-Hex-2-enoyl-[acp]. (3R)-3-Hydroxyhexanoyl-[acyl-carrier protein] <=> trans-Hex-2-enoyl-[acp] + H2O (R04954, EC 4.2.1.59). Catalysed by 3-hydroxyacyl-[acyl-carrier-protein] dehydratase: fabZ.
Step 8: trans-Hex-2-enoyl-[acp] => Hexanoyl-[acp]. Hexanoyl-[acp] + NAD+ <=> trans-Hex-2-enoyl-[acp] + NADH + H+ (R04955, EC 1.3.1.9). Catalysed by enoyl-[acyl-carrier protein] reductase I: fabI. Alternatively: Hexanoyl-[acp] + NADP+ <=> trans-Hex-2-enoyl-[acp] + NADPH + H+ (R04956, EC 1.3.1.10). Catalysed by enoyl-[acyl-carrier protein] reductase I: fabI.
Step 9: Hexanoyl-[acp] + Malonyl-[acyl-carrier protein] => 3-Oxooctanoyl-[acp]. Hexanoyl-[acp] + Malonyl-[acyl-carrier protein] <=> 3-Oxooctanoyl-[acp] + CO2 + Acyl-carrier protein (R04957, EC 2.3.1.179, 2.3.1.41). Catalysed by 3-oxoacyl-[acyl-carrier-protein] synthase I: fabB; 3-oxoacyl-[acyl-carrier-protein] synthase II: fabF.
Step 10: 3-Oxooctanoyl-[acp] => (3R)-3-Hydroxyoctanoyl-[acyl-carrier protein]. (3R)-3-Hydroxyoctanoyl-[acyl-carrier protein] + NADP+ <=> 3-Oxooctanoyl-[acp] + NADPH + H+ (R04536, EC 1.1.1.100). Catalysed by 3-oxoacyl-[acyl-carrier protein] reductase: fabG.
Step 11: (3R)-3-Hydroxyoctanoyl-[acyl-carrier protein] => trans-Oct-2-enoyl-[acp]. (3R)-3-Hydroxyoctanoyl-[acyl-carrier protein] <=> trans-Oct-2-enoyl-[acp] + H2O (R04537, EC 4.2.1.59). Catalysed by 3-hydroxyacyl-[acyl-carrier-protein] dehydratase: fabZ.
Step 12: trans-Oct-2-enoyl-[acp] => Octanoyl-[acp]. Octanoyl-[acp] + NAD+ <=> trans-Oct-2-enoyl-[acp] + NADH + H+ (R04958, EC 1.3.1.9). Catalysed by enoyl-[acyl-carrier protein] reductase I: fabI. Alternatively: Octanoyl-[acp] + NADP+ <=> trans-Oct-2-enoyl-[acp] + NADPH + H+ (R04959, EC 1.3.1.10). Catalysed by enoyl-[acyl-carrier protein] reductase I: fabI.
Step 13: Octanoyl-[acp] + Malonyl-[acyl-carrier protein] => 3-Oxodecanoyl-[acp]. Octanoyl-[acp] + Malonyl-[acyl-carrier protein] <=> 3-Oxodecanoyl-[acp] + CO2 + Acyl-carrier protein (R04960, EC 2.3.1.179, 2.3.1.41). Catalysed by 3-oxoacyl-[acyl-carrier-protein] synthase I: fabB; 3-oxoacyl-[acyl-carrier-protein] synthase II: fabF.
Step 14: 3-Oxodecanoyl-[acp] => (3R)-3-Hydroxydecanoyl-[acyl-carrier protein]. (3R)-3-Hydroxydecanoyl-[acyl-carrier protein] + NADP+ <=> 3-Oxodecanoyl-[acp] + NADPH (R04534, EC 1.1.1.100). Catalysed by 3-oxoacyl-[acyl-carrier protein] reductase: fabG.
Step 15: (3R)-3-Hydroxydecanoyl-[acyl-carrier protein] => trans-Dec-2-enoyl-[acp]. (3R)-3-Hydroxydecanoyl-[acyl-carrier protein] <=> trans-Dec-2-enoyl-[acp] + H2O (R04535, EC 4.2.1.59). Catalysed by 3-hydroxyacyl-[acyl-carrier-protein] dehydratase: fabZ.
Step 16: trans-Dec-2-enoyl-[acp] => Decanoyl-[acp]. Decanoyl-[acp] + NAD+ <=> trans-Dec-2-enoyl-[acp] + NADH + H+ (R04961, EC 1.3.1.9). Catalysed by enoyl-[acyl-carrier protein] reductase I: fabI. Alternatively: Decanoyl-[acp] + NADP+ <=> trans-Dec-2-enoyl-[acp] + NADPH + H+ (R04962, EC 1.3.1.10). Catalysed by enoyl-[acyl-carrier protein] reductase I: fabI.
Step 17: Decanoyl-[acp] + Malonyl-[acyl-carrier protein] => 3-Oxododecanoyl-[acp]. Decanoyl-[acp] + Malonyl-[acyl-carrier protein] <=> 3-Oxododecanoyl-[acp] + CO2 + Acyl-carrier protein (R04963, EC 2.3.1.179, 2.3.1.41). Catalysed by 3-oxoacyl-[acyl-carrier-protein] synthase I: fabB; 3-oxoacyl-[acyl-carrier-protein] synthase II: fabF.
Step 18: 3-Oxododecanoyl-[acp] => (3R)-3-Hydroxydodecanoyl-[acyl-carrier protein]. (3R)-3-Hydroxydodecanoyl-[acyl-carrier protein] + NADP+ <=> 3-Oxododecanoyl-[acp] + NADPH + H+ (R04964, EC 1.1.1.100). Catalysed by 3-oxoacyl-[acyl-carrier protein] reductase: fabG.
Step 19: (3R)-3-Hydroxydodecanoyl-[acyl-carrier protein] => trans-Dodec-2-enoyl-[acp]. (3R)-3-Hydroxydodecanoyl-[acyl-carrier protein] <=> trans-Dodec-2-enoyl-[acp] + H2O (R04965, EC 4.2.1.59). Catalysed by 3-hydroxyacyl-[acyl-carrier-protein] dehydratase: fabZ.
Step 20: trans-Dodec-2-enoyl-[acp] => Dodecanoyl-[acyl-carrier protein]. Dodecanoyl-[acyl-carrier protein] + NAD+ <=> trans-Dodec-2-enoyl-[acp] + NADH + H+ (R04724, EC 1.3.1.9). Catalysed by enoyl-[acyl-carrier protein] reductase I: fabI. Alternatively: Dodecanoyl-[acyl-carrier protein] + NADP+ <=> trans-Dodec-2-enoyl-[acp] + NADPH + H+ (R04725, EC 1.3.1.10). Catalysed by enoyl-[acyl-carrier protein] reductase I: fabI.
Step 21: Dodecanoyl-[acyl-carrier protein] + Malonyl-[acyl-carrier protein] => 3-Oxotetradecanoyl-[acp]. Dodecanoyl-[acyl-carrier protein] + Malonyl-[acyl-carrier protein] <=> 3-Oxotetradecanoyl-[acp] + CO2 + Acyl-carrier protein (R04726, EC 2.3.1.179, 2.3.1.41). Catalysed by 3-oxoacyl-[acyl-carrier-protein] synthase I: fabB; 3-oxoacyl-[acyl-carrier-protein] synthase II: fabF.
Step 22: 3-Oxotetradecanoyl-[acp] => (3R)-3-Hydroxytetradecanoyl-[acyl-carrier protein]. (3R)-3-Hydroxytetradecanoyl-[acyl-carrier protein] + NADP+ <=> 3-Oxotetradecanoyl-[acp] + NADPH + H+ (R04566, EC 1.1.1.100). Catalysed by 3-oxoacyl-[acyl-carrier protein] reductase: fabG.
Step 23: (3R)-3-Hydroxytetradecanoyl-[acyl-carrier protein] => trans-Tetradec-2-enoyl-[acp]. (3R)-3-Hydroxytetradecanoyl-[acyl-carrier protein] <=> trans-Tetradec-2-enoyl-[acp] + H2O (R04568, EC 4.2.1.59). Catalysed by 3-hydroxyacyl-[acyl-carrier-protein] dehydratase: fabZ.
Step 24: trans-Tetradec-2-enoyl-[acp] => Tetradecanoyl-[acp]. Tetradecanoyl-[acp] + NAD+ <=> trans-Tetradec-2-enoyl-[acp] + NADH + H+ (R04966, EC 1.3.1.9). Catalysed by enoyl-[acyl-carrier protein] reductase I: fabI. Alternatively: Tetradecanoyl-[acp] + NADP+ <=> trans-Tetradec-2-enoyl-[acp] + NADPH + H+ (R04967, EC 1.3.1.10). Catalysed by enoyl-[acyl-carrier protein] reductase I: fabI.
Step 25: Tetradecanoyl-[acp] + Malonyl-[acyl-carrier protein] => 3-Oxohexadecanoyl-[acp]. Tetradecanoyl-[acp] + Malonyl-[acyl-carrier protein] <=> 3-Oxohexadecanoyl-[acp] + CO2 + Acyl-carrier protein (R04968, EC 2.3.1.179, 2.3.1.41). Catalysed by 3-oxoacyl-[acyl-carrier-protein] synthase I: fabB; 3-oxoacyl-[acyl-carrier-protein] synthase II: fabF.
Step 26: 3-Oxohexadecanoyl-[acp] => (3R)-3-Hydroxypalmitoyl-[acyl-carrier protein]. (3R)-3-Hydroxypalmitoyl-[acyl-carrier protein] + NADP+ <=> 3-Oxohexadecanoyl-[acp] + NADPH + H+ (R04543, EC 1.1.1.100). Catalysed by 3-oxoacyl-[acyl-carrier protein] reductase: fabG.
Step 27: (3R)-3-Hydroxypalmitoyl-[acyl-carrier protein] => trans-Hexadec-2-enoyl-[acp]. (3R)-3-Hydroxypalmitoyl-[acyl-carrier protein] <=> trans-Hexadec-2-enoyl-[acp] + H2O (R04544, EC 4.2.1.59). Catalysed by 3-hydroxyacyl-[acyl-carrier-protein] dehydratase: fabZ.
Step 28: trans-Hexadec-2-enoyl-[acp] => Hexadecanoyl-[acp]. Hexadecanoyl-[acp] + NAD+ <=> trans-Hexadec-2-enoyl-[acp] + NADH + H+ (R04969, EC 1.3.1.9). Catalysed by enoyl-[acyl-carrier protein] reductase I: fabI. Alternatively: Hexadecanoyl-[acp] + NADP+ <=> trans-Hexadec-2-enoyl-[acp] + NADPH + H+ (R04970, EC 1.3.1.10). Catalysed by enoyl-[acyl-carrier protein] reductase I: fabI.

beta-Oxidation (module M00087, complete in this genome)
Step 1: Palmitoyl-CoA => trans-Hexadec-2-enoyl-CoA. Palmitoyl-CoA + FAD <=> trans-Hexadec-2-enoyl-CoA + FADH2 (R01279, EC 1.3.8.7, 1.3.99.-). Catalysed by acyl-CoA dehydrogenase: acd (OTERR_22130), acd (OTERR_27830); acyl-CoA dehydrogenase: fadE (OTERR_26580).
Step 2: trans-Hexadec-2-enoyl-CoA <=> (S)-3-Hydroxyhexadecanoyl-CoA. (S)-3-Hydroxyhexadecanoyl-CoA <=> trans-Hexadec-2-enoyl-CoA + H2O (R04738, EC 4.2.1.17). Catalysed by enoyl-CoA hydratase: paaF (OTERR_16250); 3-hydroxyacyl-CoA dehydrogenase / enoyl-CoA hydratase / 3-hydroxybutyryl-CoA epimerase: fadB (OTERR_26550).
Step 3: (S)-3-Hydroxyhexadecanoyl-CoA <=> 3-Oxopalmitoyl-CoA. (S)-3-Hydroxyhexadecanoyl-CoA + NAD+ <=> 3-Oxopalmitoyl-CoA + NADH + H+ (R04737, EC 1.1.1.35). Catalysed by 3-hydroxyacyl-CoA dehydrogenase / enoyl-CoA hydratase / 3-hydroxybutyryl-CoA epimerase: fadB; 3-hydroxyacyl-CoA dehydrogenase: fadN (OTERR_26520).
Step 4: 3-Oxopalmitoyl-CoA <=> Tetradecanoyl-CoA + Acetyl-CoA. Tetradecanoyl-CoA + Acetyl-CoA <=> CoA + 3-Oxopalmitoyl-CoA (R03991, EC 2.3.1.16). Catalysed by acetyl-CoA acyltransferase: fadA (OTERR_22140), fadA (OTERR_26510).
Step 5: Tetradecanoyl-CoA => trans-Tetradec-2-enoyl-CoA. Tetradecanoyl-CoA + FAD <=> trans-Tetradec-2-enoyl-CoA + FADH2 (R03990, EC 1.3.8.7, 1.3.99.-). Catalysed by acyl-CoA dehydrogenase: acd; acyl-CoA dehydrogenase: fadE.
Step 6: trans-Tetradec-2-enoyl-CoA <=> (S)-3-Hydroxytetradecanoyl-CoA. (S)-3-Hydroxytetradecanoyl-CoA <=> trans-Tetradec-2-enoyl-CoA + H2O (R04740, EC 4.2.1.17). Catalysed by enoyl-CoA hydratase: paaF; 3-hydroxyacyl-CoA dehydrogenase / enoyl-CoA hydratase / 3-hydroxybutyryl-CoA epimerase: fadB.
Step 7: (S)-3-Hydroxytetradecanoyl-CoA <=> 3-Oxotetradecanoyl-CoA. (S)-3-Hydroxytetradecanoyl-CoA + NAD+ <=> 3-Oxotetradecanoyl-CoA + NADH (R04739, EC 1.1.1.35). Catalysed by 3-hydroxyacyl-CoA dehydrogenase / enoyl-CoA hydratase / 3-hydroxybutyryl-CoA epimerase: fadB; 3-hydroxyacyl-CoA dehydrogenase: fadN.
Step 8: 3-Oxotetradecanoyl-CoA <=> Lauroyl-CoA + Acetyl-CoA. Lauroyl-CoA + Acetyl-CoA <=> CoA + 3-Oxotetradecanoyl-CoA (R03858, EC 2.3.1.16). Catalysed by acetyl-CoA acyltransferase: fadA.
Step 9: Lauroyl-CoA => 2-trans-Dodecenoyl-CoA. Lauroyl-CoA + FAD <=> 2-trans-Dodecenoyl-CoA + FADH2 (R03857, EC 1.3.8.7, 1.3.99.-). Catalysed by acyl-CoA dehydrogenase: acd; acyl-CoA dehydrogenase: fadE.
Step 10: 2-trans-Dodecenoyl-CoA <=> (S)-3-Hydroxydodecanoyl-CoA. (S)-3-Hydroxydodecanoyl-CoA <=> 2-trans-Dodecenoyl-CoA + H2O (R04170, EC 4.2.1.17). Catalysed by enoyl-CoA hydratase: paaF; 3-hydroxyacyl-CoA dehydrogenase / enoyl-CoA hydratase / 3-hydroxybutyryl-CoA epimerase: fadB.
Step 11: (S)-3-Hydroxydodecanoyl-CoA <=> 3-Oxododecanoyl-CoA. (S)-3-Hydroxydodecanoyl-CoA + NAD+ <=> 3-Oxododecanoyl-CoA + NADH + H+ (R04741, EC 1.1.1.35). Catalysed by 3-hydroxyacyl-CoA dehydrogenase / enoyl-CoA hydratase / 3-hydroxybutyryl-CoA epimerase: fadB; 3-hydroxyacyl-CoA dehydrogenase: fadN.
Step 12: 3-Oxododecanoyl-CoA <=> Decanoyl-CoA + Acetyl-CoA. Decanoyl-CoA + Acetyl-CoA <=> CoA + 3-Oxododecanoyl-CoA (R04742, EC 2.3.1.16). Catalysed by acetyl-CoA acyltransferase: fadA.
Step 13: Decanoyl-CoA => trans-Dec-2-enoyl-CoA. Decanoyl-CoA + FAD <=> trans-Dec-2-enoyl-CoA + FADH2 (R04754, EC 1.3.8.7, 1.3.99.-). Catalysed by acyl-CoA dehydrogenase: acd; acyl-CoA dehydrogenase: fadE.
Step 14: trans-Dec-2-enoyl-CoA <=> (S)-Hydroxydecanoyl-CoA. (S)-Hydroxydecanoyl-CoA <=> trans-Dec-2-enoyl-CoA + H2O (R04744, EC 4.2.1.17). Catalysed by enoyl-CoA hydratase: paaF; 3-hydroxyacyl-CoA dehydrogenase / enoyl-CoA hydratase / 3-hydroxybutyryl-CoA epimerase: fadB.
Step 15: (S)-Hydroxydecanoyl-CoA <=> 3-Oxodecanoyl-CoA. (S)-Hydroxydecanoyl-CoA + NAD+ <=> 3-Oxodecanoyl-CoA + NADH + H+ (R04743, EC 1.1.1.35). Catalysed by 3-hydroxyacyl-CoA dehydrogenase: fadN.
Step 16: 3-Oxodecanoyl-CoA <=> Octanoyl-CoA + Acetyl-CoA. Octanoyl-CoA + Acetyl-CoA <=> CoA + 3-Oxodecanoyl-CoA (R03778, EC 2.3.1.16). Catalysed by acetyl-CoA acyltransferase: fadA.
Step 17: Octanoyl-CoA => trans-Oct-2-enoyl-CoA. Octanoyl-CoA + FAD <=> trans-Oct-2-enoyl-CoA + FADH2 (R03777, EC 1.3.8.7, 1.3.99.-). Catalysed by acyl-CoA dehydrogenase: acd; acyl-CoA dehydrogenase: fadE.
Step 18: trans-Oct-2-enoyl-CoA <=> (S)-3-Hydroxyoctanoyl-CoA. (S)-3-Hydroxyoctanoyl-CoA <=> trans-Oct-2-enoyl-CoA + H2O (R04746, EC 4.2.1.17). Catalysed by enoyl-CoA hydratase: paaF; 3-hydroxyacyl-CoA dehydrogenase / enoyl-CoA hydratase / 3-hydroxybutyryl-CoA epimerase: fadB.
Step 19: (S)-3-Hydroxyoctanoyl-CoA <=> 3-Oxooctanoyl-CoA. (S)-3-Hydroxyoctanoyl-CoA + NAD+ <=> 3-Oxooctanoyl-CoA + NADH + H+ (R04745, EC 1.1.1.35). Catalysed by 3-hydroxyacyl-CoA dehydrogenase / enoyl-CoA hydratase / 3-hydroxybutyryl-CoA epimerase: fadB; 3-hydroxyacyl-CoA dehydrogenase: fadN.
Step 20: 3-Oxooctanoyl-CoA <=> Hexanoyl-CoA + Acetyl-CoA. Hexanoyl-CoA + Acetyl-CoA <=> CoA + 3-Oxooctanoyl-CoA (R04747, EC 2.3.1.16). Catalysed by acetyl-CoA acyltransferase: fadA.
Step 21: Hexanoyl-CoA => trans-Hex-2-enoyl-CoA. Hexanoyl-CoA + FAD <=> trans-Hex-2-enoyl-CoA + FADH2 (R04751, EC 1.3.8.1, 1.3.8.7, 1.3.99.-). Catalysed by butyryl-CoA dehydrogenase: OTERR_16260; acyl-CoA dehydrogenase: acd; acyl-CoA dehydrogenase: fadE.
Step 22: trans-Hex-2-enoyl-CoA <=> (S)-Hydroxyhexanoyl-CoA. (S)-Hydroxyhexanoyl-CoA <=> trans-Hex-2-enoyl-CoA + H2O (R04749, EC 4.2.1.17). Catalysed by enoyl-CoA hydratase: paaF; 3-hydroxyacyl-CoA dehydrogenase / enoyl-CoA hydratase / 3-hydroxybutyryl-CoA epimerase: fadB.
Step 23: (S)-Hydroxyhexanoyl-CoA <=> 3-Oxohexanoyl-CoA. (S)-Hydroxyhexanoyl-CoA + NAD+ <=> 3-Oxohexanoyl-CoA + NADH + H+ (R04748, EC 1.1.1.35). Catalysed by 3-hydroxyacyl-CoA dehydrogenase / enoyl-CoA hydratase / 3-hydroxybutyryl-CoA epimerase: fadB; 3-hydroxyacyl-CoA dehydrogenase: fadN.
Step 24: 3-Oxohexanoyl-CoA <=> Butanoyl-CoA + Acetyl-CoA. Acetyl-CoA + Butanoyl-CoA <=> CoA + 3-Oxohexanoyl-CoA (R01177, EC 2.3.1.16, 2.3.1.9). Catalysed by acetyl-CoA C-acetyltransferase: atoB (OTERR_01840), atoB (OTERR_20790), fadA (OTERR_26570); acetyl-CoA acyltransferase: fadA.
Step 25: Butanoyl-CoA <=> Crotonoyl-CoA. Butanoyl-CoA + FAD <=> FADH2 + Crotonoyl-CoA (R01175, EC 1.3.8.1, 1.3.8.7, 1.3.99.-). Catalysed by butyryl-CoA dehydrogenase: OTERR_16260; acyl-CoA dehydrogenase: acd; acyl-CoA dehydrogenase: fadE.
Step 26: Crotonoyl-CoA <=> (S)-3-Hydroxybutanoyl-CoA. (S)-3-Hydroxybutanoyl-CoA <=> Crotonoyl-CoA + H2O (R03026, EC 4.2.1.17). Catalysed by enoyl-CoA hydratase: paaF; 3-hydroxyacyl-CoA dehydrogenase / enoyl-CoA hydratase / 3-hydroxybutyryl-CoA epimerase: fadB.
Step 27: (S)-3-Hydroxybutanoyl-CoA <=> Acetoacetyl-CoA. (S)-3-Hydroxybutanoyl-CoA + NAD+ <=> Acetoacetyl-CoA + NADH + H+ (R01975, EC 1.1.1.35). Catalysed by 3-hydroxyacyl-CoA dehydrogenase / enoyl-CoA hydratase / 3-hydroxybutyryl-CoA epimerase: fadB; 3-hydroxyacyl-CoA dehydrogenase: fadN.
Step 28: Acetoacetyl-CoA <=> Acetyl-CoA. 2 Acetyl-CoA <=> CoA + Acetoacetyl-CoA (R00238, EC 2.3.1.16, 2.3.1.9). Catalysed by acetyl-CoA C-acetyltransferase: atoB, fadA; acetyl-CoA acyltransferase: fadA.

Fatty acid biosynthesis, initiation (module M00082, complete in this genome)
Step 1: Acetyl-CoA => Malonyl-CoA. ATP + Acetyl-CoA + HCO3- <=> ADP + Orthophosphate + Malonyl-CoA (R00742, EC 6.4.1.2). Catalysed by acetyl-CoA carboxylase, biotin carboxylase subunit: accC (OTERR_03580); acetyl-CoA carboxylase carboxyl transferase subunit alpha: accA (OTERR_18960); acetyl-CoA carboxylase carboxyl transferase subunit beta: accD (OTERR_10390); acetyl-CoA carboxylase biotin carboxyl carrier protein: accB (OTERR_03590).
Step 2: Malonyl-CoA => Malonyl-[acyl-carrier protein]. Malonyl-CoA + Acyl-carrier protein <=> CoA + Malonyl-[acyl-carrier protein] (R01626, EC 2.3.1.39). Catalysed by [acyl-carrier-protein] S-malonyltransferase: fabD (OTERR_16700).
Step 3: From the substrate of step 1: Acetyl-CoA => Acetyl-[acyl-carrier protein]. Reaction R01624.
Step 4: Acetyl-[acyl-carrier protein] + Malonyl-[acyl-carrier protein] => Acetoacetyl-[acp]. Reaction R04355 (fabB, fabF), as in step 1 of module M00083.
Alternative to steps 3-4: Acetyl-CoA + Malonyl-[acyl-carrier protein] => Acetoacetyl-[acp]. Acetyl-CoA + Malonyl-[acyl-carrier protein] <=> Acetoacetyl-[acp] + CoA + CO2 (R10707, EC 2.3.1.180). Catalysed by 3-oxoacyl-[acyl-carrier-protein] synthase III: fabH (OTERR_16710), fabH (OTERR_18140).

Further reactions
Hexadecanoic acid => Palmitoyl-CoA. ATP + Hexadecanoic acid + CoA <=> AMP + Palmitoyl-CoA + Diphosphate (R01280, EC 6.2.1.3). Catalysed by long-chain-fatty-acid---CoA ligase: fadD (OTERR_10170), fadD (OTERR_27760).
Hexadecanoyl-[acp] => 3-Oxostearoyl-[acp]. Hexadecanoyl-[acp] + Malonyl-[acyl-carrier protein] <=> 3-Oxostearoyl-[acp] + Acyl-carrier protein + CO2 (R07762, EC 2.3.1.179, 2.3.1.41). Catalysed by 3-oxoacyl-[acyl-carrier-protein] synthase I: fabB; 3-oxoacyl-[acyl-carrier-protein] synthase II: fabF.
3-Oxostearoyl-[acp] => (3R)-3-Hydroxyoctadecanoyl-[acyl-carrier protein]. 3-Oxostearoyl-[acp] + NADPH + H+ <=> (3R)-3-Hydroxyoctadecanoyl-[acyl-carrier protein] + NADP+ (R07763, EC 1.1.1.100). Catalysed by 3-oxoacyl-[acyl-carrier protein] reductase: fabG.
(3R)-3-Hydroxyoctadecanoyl-[acyl-carrier protein] => (2E)-Octadecenoyl-[acp]. (3R)-3-Hydroxyoctadecanoyl-[acyl-carrier protein] <=> (2E)-Octadecenoyl-[acp] + H2O (R07764, EC 2.3.1.-, 4.2.1.-). Catalysed by 3-hydroxyacyl-[acyl-carrier-protein] dehydratase: fabZ.
(2E)-Octadecenoyl-[acp] => Octadecanoyl-[acyl-carrier protein]. (2E)-Octadecenoyl-[acp] + NADH + H+ <=> Octadecanoyl-[acyl-carrier protein] + NAD+ (R07765, EC 1.3.1.9). Catalysed by enoyl-[acyl-carrier protein] reductase I: fabI.
Links Stearoyl-CoA and Oleoyl-CoA. Stearoyl-CoA + 2 Ferrocytochrome b5 + Oxygen + 2 H+ <=> Oleoyl-CoA + 2 Ferricytochrome b5 + 2 H2O (R02222, EC 1.14.19.1). Catalysed by stearoyl-CoA desaturase (Delta-9 desaturase): desC (OTERR_23360).

Modules complete in this genome
beta-Oxidation, acyl-CoA synthesis (M00086)
Fatty acid biosynthesis, initiation (M00082)
Fatty acid biosynthesis, elongation (M00083)
beta-Oxidation (M00087)
